One subsystem of AGORA2 Escherichia coli EC1864, a genome-scale metabolic model of Escherichia coli EC1864, version 2.01: 24 reactions and 21 genes.

- S-Adenosyl-L-methionine + zymosterol ⇌ S-Adenosyl-L-homocysteine + Fecosterol + H+ in the cytosol. S-Adenosyl-L-methionine:zymosterol C-methyltransferase, encoded by WP_000816232.1 or ECEC1864_RS07690.
- S-Adenosyl-L-methionine + Cycloartenol ⇌ 24-Methylenecycloartanol + S-Adenosyl-L-homocysteine + H+ in the cytosol. S-Adenosyl-L-methionine: Cycloartenol Methyltransferase, encoded by ECEC1864_RS07690 or WP_000816232.1.
- Protein N6,N6-dimethyl-L-lysine + S-Adenosyl-L-methionine ⇌ Protein N6,N6,N6-trimethyl-L-lysine + S-Adenosyl-L-homocysteine in the cytosol. S-Adenosyl-L-methionine:cytochrome-c-L-lysine N6-methyltransferase, encoded by ECEC1864_RS10665.
- S-Adenosyl-L-methionine + Calmodulin L-lysine ⇌ S-Adenosyl-L-homocysteine + Calmodulin N6-methyl-L-lysine + H+ in the cytosol. S-Adenosyl-L-methionine:calmodulin-L-lysine N6-methyltransferase, encoded by ECEC1864_RS10665.
- 16-Methoxy-2,3-dihydro-3-hydroxytabersonine + S-Adenosyl-L-methionine ⇌ S-Adenosyl-L-homocysteine + Deacetoxyvindoline + H+ in the cytosol. S-adenosyl-L-methionine:16-methoxy-2,3-dihydro-3-hydroxytabersonine N-methyltransferase, encoded by WP_000805473.1 or ECEC1864_RS23580.
- S-Adenosyl-L-methionine + Apigenin ⇌ Acacetin + S-Adenosyl-L-homocysteine + H+ in the cytosol. S-Adenosyl-L-methionine:5,7,4-trihydroxyflavone 4-O-methyltransferase, encoded by WP_000098902.1 or ECEC1864_RS14220.
- Caffeoyl-CoA + Pelargonidin 3,5-di-beta-D-glucoside ⇌ CoA + H+ + Pelargonidin 3-glucoside 5-caffeoylglucoside in the cytosol. hydroxycinnamoyl-CoA:anthocyanidin 3,5-diglucoside 5-O-glucoside-6-O-hydroxycinnamoyltransferase, encoded by ECEC1864_RS02970.
- Caffeoyl-CoA + Delphinidin 3,5-diglucoside ⇌ CoA + Delphinidin 3-glucoside 5-caffoyl-glucoside + H+ in the cytosol. hydroxycinnamoyl-CoA:anthocyanidin 3,5-diglucoside 5-O-glucoside-6-O-hydroxycinnamoyltransferase, encoded by ECEC1864_RS02970.
- 4-coumaroyl-CoA(4-) + Pelargonidin 3,5-di-beta-D-glucoside ⇌ Pelargonidin 3-O-beta-D-glucoside 5-O-(6-coumaroyl-beta-D-glucoside) + CoA in the cytosol. hydroxycinnamoyl-CoA:anthocyanidin 3,5-diglucoside 5-O-glucoside-6-O-hydroxycinnamoyltransferase, encoded by ECEC1864_RS02970.
- 4-coumaroyl-CoA(4-) + Delphinidin 3,5-diglucoside ⇌ Delphinidin 3-O-beta-D-glucoside 5-O-(6-coumaroyl-beta-D-glucoside) + CoA in the cytosol. hydroxycinnamoyl-CoA:anthocyanidin 3,5-diglucoside 5-O-glucoside-6-O-hydroxycinnamoyltransferase, encoded by ECEC1864_RS02970.
- Caffeoyl-CoA + Cyanin ⇌ Cyanidin 3-glucoside 5-caffeoylglucoside + CoA + H+ in the cytosol. hydroxycinnamoyl-CoA:anthocyanidin 3,5-diglucoside 5-O-glucoside-6-O-hydroxycinnamoyltransferase, encoded by ECEC1864_RS02970.
- 4-coumaroyl-CoA(4-) + Cyanin ⇌ Cyanidin 3-O-beta-D-glucoside 5-O-(6-coumaroyl-beta-D-glucoside) + CoA in the cytosol. hydroxycinnamoyl-CoA:anthocyanidin 3,5-diglucoside 5-O-glucoside-6-O-hydroxycinnamoyltransferase, encoded by ECEC1864_RS02970.
- Kievitone hydrate ⇌ H2O + Kievitone in the cytosol. Kievitone-hydrate hydro-lyase, encoded by ECEC1864_RS16060.
- 4-Methylumbelliferyl acetate + H2O ⇌ Acetate + H+ + Hymecromone in the cytosol. 4-Methylumbelliferyl-acetate acylhydrolase, encoded by WP_000801803.1 or ECEC1864_RS21755.
- anthranilate + Malonyl-CoA ⇌ CoA + N-Malonylanthranilate in the cytosol. Malonyl-CoA:anthranilate N-malonyltransferase, encoded by ECEC1864_RS23440 or WP_001186649.1.
- NAD+ + (R)-Mandelate ⇌ Benzoylformate + H+ + NADH in the cytosol. (R)-mandelate:NAD+ 2-oxidoreductase, encoded by ECEC1864_RS04865 or WP_000799956.1.
- H+ + Orsellinate ⇌ CO2 + Orcinol in the cytosol. Orsellinate carboxy-lyase, encoded by WP_000863205.1.
- O2 + Quercetin ⇌ 2-Protocatechoylphloroglucinolcarboxylate + carbon monoxide in the cytosol. quercetin:oxygen 2,3-oxidoreductase (decyclizing), encoded by WP_000639806.1.
- H2O + NAD+ + (R)-(+)-Citronellal ⇌ Citronellate + 2 H+ + NADH in the cytosol. (R)-(+)-Citronellal:NAD+ Oxidoreductase, encoded by ECEC1864_RS04865 or WP_000799956.1.
- H2O + NAD+ + (S)-3,7-Dimethyloct-6-enal ⇌ Citronellate + 2 H+ + NADH in the cytosol. (S)-(-)-Citronellal:NAD+ Oxidoreductase, encoded by ECEC1864_RS04865 or WP_000799956.1.
- NADP+ + Thiomorpholine 3-carboxylate ⇌ 3,4-Dehydrothiomorpholine-3-carboxylate + H+ + NADPH in the cytosol. thiomorpholine-3-carboxylate:NADP+ 5,6-oxidoreductase, encoded by ECEC1864_RS19350 or WP_001028088.1.
- NAD+ + Thiomorpholine 3-carboxylate ⇌ 3,4-Dehydrothiomorpholine-3-carboxylate + H+ + NADH in the cytosol. thiomorpholine-3-carboxylate:NAD+ 5,6-oxidoreductase, encoded by ECEC1864_RS19350 or WP_001028088.1.
- Violaxanthin ⇌ Neoxanthin in the cytosol. violaxanthin-neoxanthin isomerase (epoxide-opening), encoded by ECEC1864_RS20465 or ECEC1864_RS24255.
- 9-cis-Neoxanthin ⇌ 9-cis-Violaxanthin in the cytosol. violaxanthin-neoxanthin isomerase (epoxide-opening), encoded by ECEC1864_RS20465 or ECEC1864_RS24255.

Subsystem: Flavonoid, isoflavonoid, and polyphenol metabolism